# Nucleotide metabolism - Aminipila luticellarii
KEGG pathway amij01232
Organism: Aminipila luticellarii (Prokaryotes > Bacteria > Clostridia > Aminipila)
Genes are placed on KEGG's reference pathway by orthology. The organism may not use every step.
Class: Pathway map

Adenine ribonucleotide degradation, AMP => Urate (module M00958, partly present)
(1) AMP => IMP. Reaction R00181. No gene is listed for this step.
(2) IMP => Inosine. IMP + H2O <=> Inosine + Orthophosphate (R01126, EC 3.1.3.5). Catalysed by 5'/3'-nucleotidase: surE (EQM06_12105).
(3) From the substrate of step 1: AMP => Adenosine. AMP + H2O <=> Adenosine + Orthophosphate (R00183, EC 3.1.3.5). Catalysed by 5'/3'-nucleotidase: surE.
(4) Adenosine => Inosine. Adenosine + H2O <=> Inosine + Ammonia (R01560, EC 3.5.4.4). Catalysed by purine-nucleoside/S-methyl-5'-thioadenosine phosphorylase / adenosine deaminase: pgeF (EQM06_09240).
(5) Inosine <=> Hypoxanthine. Inosine + Orthophosphate <=> Hypoxanthine + alpha-D-Ribose 1-phosphate (R01863, EC 2.4.2.1). Catalysed by purine-nucleoside phosphorylase: deoD (EQM06_06780); purine-nucleoside/S-methyl-5'-thioadenosine phosphorylase / adenosine deaminase: pgeF.
(6) Hypoxanthine => Xanthine. Reaction R01768 or R01769. No gene is listed for this step.
(7) Xanthine => Urate. Reaction R02103 or R02107. No gene is listed for this step.

Adenine ribonucleotide biosynthesis, IMP => ADP,ATP (module M00049, partly present)
(1) IMP => N6-(1,2-Dicarboxyethyl)-AMP. GTP + IMP + L-Aspartate <=> GDP + Orthophosphate + N6-(1,2-Dicarboxyethyl)-AMP (R01135, EC 6.3.4.4). Catalysed by adenylosuccinate synthase: EQM06_00505.
(2) N6-(1,2-Dicarboxyethyl)-AMP => AMP. N6-(1,2-Dicarboxyethyl)-AMP <=> Fumarate + AMP (R01083, EC 4.3.2.2). Catalysed by adenylosuccinate lyase: EQM06_00500.
(3) AMP <=> ADP. ATP + AMP <=> 2 ADP (R00127, EC 2.7.4.3). Catalysed by adenylate kinase: EQM06_01865.
(4) ADP <=> ATP. Reaction R00331. No gene is listed for this step.

Guanine ribonucleotide biosynthesis, IMP => GDP,GTP (module M00050, partly present)
(1) IMP => Xanthosine 5'-phosphate. IMP + NAD+ + H2O <=> Xanthosine 5'-phosphate + NADH + H+ (R01130, EC 1.1.1.205). Catalysed by IMP dehydrogenase: EQM06_10660.
(2) Xanthosine 5'-phosphate => GMP. ATP + Xanthosine 5'-phosphate + Ammonia <=> AMP + Diphosphate + GMP (R01230, EC 6.3.5.2). Catalysed by GMP synthase (glutamine-hydrolysing): EQM06_10655. Alternatively: ATP + Xanthosine 5'-phosphate + L-Glutamine + H2O <=> AMP + Diphosphate + GMP + L-Glutamate (R01231, EC 6.3.5.2). Catalysed by GMP synthase (glutamine-hydrolysing): EQM06_10655.
(3) GMP <=> GDP. Reaction R00332. No gene is listed for this step.
(4) GDP <=> GTP. Reaction R00330. No gene is listed for this step.

Pyrimidine ribonucleotide biosynthesis, UMP => UDP/UTP,CDP/CTP (module M00052, partly present)
(1) UMP <=> UDP. ATP + UMP <=> ADP + UDP (R00158, EC 2.7.4.22). Catalysed by uridylate kinase: EQM06_07750.
(2) UDP <=> UTP. Reaction R00156. No gene is listed for this step.
(3) UTP => CTP. ATP + UTP + Ammonia <=> ADP + Orthophosphate + CTP (R00571, EC 6.3.4.2). Catalysed by CTP synthase: EQM06_09100. Alternatively: ATP + UTP + L-Glutamine + H2O <=> ADP + Orthophosphate + CTP + L-Glutamate (R00573, EC 6.3.4.2). Catalysed by CTP synthase: EQM06_09100.
(4) CTP <=> CDP. Reaction R00570. No gene is listed for this step.

Pyrimidine deoxyribonucleotide biosynthesis, UDP => dTTP (module M00938, partly present)
(1) UDP <=> dUDP. Reaction R02018. No gene is listed for this step.
(2) dUDP <=> dUTP. Reaction R02331. No gene is listed for this step.
(3) dUTP => dUMP. dUTP + H2O <=> dUMP + Diphosphate (R02100, EC 3.6.1.23). Catalysed by dUTP diphosphatase: EQM06_06525.
(4) dUMP => dTMP. dUMP + 5,10-Methylenetetrahydrofolate <=> Dihydrofolate + dTMP (R02101, EC 2.1.1.45). Catalysed by thymidylate synthase: thyA (EQM06_10080).
(5) dTMP => dTDP. ATP + dTMP <=> ADP + dTDP (R02094, EC 2.7.4.9). Catalysed by dTMP kinase: EQM06_08925.
(6) dTDP <=> dTTP. Reaction R02093. No gene is listed for this step.

Guanine ribonucleotide degradation, GMP => Urate (module M00959, partly present)
(1) GMP => Guanosine. GMP + H2O <=> Guanosine + Orthophosphate (R01227, EC 3.1.3.5). Catalysed by 5'/3'-nucleotidase: surE.
(2) Guanosine <=> Guanine. Guanosine + Orthophosphate <=> Guanine + alpha-D-Ribose 1-phosphate (R02147, EC 2.4.2.1). Catalysed by purine-nucleoside phosphorylase: deoD; purine-nucleoside/S-methyl-5'-thioadenosine phosphorylase / adenosine deaminase: pgeF.
(3) Guanine => Xanthine. Reaction R01676. No gene is listed for this step.
(4) Xanthine => Urate. Reaction R02103 or R02107. No gene is listed for this step.

Further reactions
- Hypoxanthine => IMP. IMP + Diphosphate <=> Hypoxanthine + 5-Phospho-alpha-D-ribose 1-diphosphate (R01132, EC 2.4.2.8). Catalysed by hypoxanthine phosphoribosyltransferase: hpt (EQM06_02115).
- dGTP => Deoxyguanosine. dGTP + H2O <=> Deoxyguanosine + Triphosphate (R01856, EC 3.1.5.1). Catalysed by dGTPase: EQM06_06450.
- dGMP => Deoxyguanosine. dGMP + H2O <=> Deoxyguanosine + Orthophosphate (R01968, EC 3.1.3.5). Catalysed by 5'/3'-nucleotidase: surE.
- Deoxyguanosine <=> Guanine. Deoxyguanosine + Orthophosphate <=> Guanine + 2-Deoxy-D-ribose 1-phosphate (R01969, EC 2.4.2.1). Catalysed by purine-nucleoside phosphorylase: deoD.
- Guanine => GMP. GMP + Diphosphate <=> Guanine + 5-Phospho-alpha-D-ribose 1-diphosphate (R01229, EC 2.4.2.22, 2.4.2.8). Catalysed by hypoxanthine phosphoribosyltransferase: hpt; xanthine phosphoribosyltransferase: EQM06_01695.
- Uracil => UMP. UMP + Diphosphate <=> Uracil + 5-Phospho-alpha-D-ribose 1-diphosphate (R00966, EC 2.4.2.9). Catalysed by uracil phosphoribosyltransferase: EQM06_01145.
- UMP => Uridine. UMP + H2O <=> Uridine + Orthophosphate (R00963, EC 3.1.3.5). Catalysed by 5'/3'-nucleotidase: surE.
- Uridine => UMP. ATP + Uridine <=> ADP + UMP (R00964, EC 2.7.1.48). Catalysed by uridine kinase: EQM06_00210, EQM06_01745.
- Uridine => UMP. GTP + Uridine <=> GDP + UMP (R00968, EC 2.7.1.48). Catalysed by uridine kinase: EQM06_00210, EQM06_01745.
- Uridine <=> Uracil. Uridine + Orthophosphate <=> Uracil + alpha-D-Ribose 1-phosphate (R01876, EC 2.4.2.2). Catalysed by pyrimidine-nucleoside phosphorylase: EQM06_07100.
- CMP => Cytidine. CMP + H2O <=> Cytidine + Orthophosphate (R00511, EC 3.1.3.5). Catalysed by 5'/3'-nucleotidase: surE.
- Cytidine => CMP. ATP + Cytidine <=> ADP + CMP (R00513, EC 2.7.1.48). Catalysed by uridine kinase: EQM06_00210, EQM06_01745.
- CMP <=> CDP. ATP + CMP <=> ADP + CDP (R00512, EC 2.7.4.25). Catalysed by CMP/dCMP kinase: EQM06_07375.
- Cytidine => CMP. GTP + Cytidine <=> GDP + CMP (R00517, EC 2.7.1.48). Catalysed by uridine kinase: EQM06_00210, EQM06_01745.
- Cytidine => Uridine. Cytidine + H2O <=> Uridine + Ammonia (R01878, EC 3.5.4.5). Catalysed by cytidine deaminase: cdd (EQM06_05375).
- Cytidine <=> Cytosine. Cytidine + Orthophosphate <=> Cytosine + alpha-D-Ribose 1-phosphate (R02296, EC 2.4.2.2). Catalysed by pyrimidine-nucleoside phosphorylase: EQM06_07100.
- dCMP => dUMP. dCMP + H2O <=> dUMP + Ammonia (R01663, EC 3.5.4.12). Catalysed by dCMP deaminase: EQM06_12020.
- dUMP => dUDP. ATP + dUMP <=> ADP + dUDP (R02098, EC 2.7.4.9). Catalysed by dTMP kinase: EQM06_08925.
- dUMP => Deoxyuridine. dUMP + H2O <=> Deoxyuridine + Orthophosphate (R02102, EC 3.1.3.5). Catalysed by 5'/3'-nucleotidase: surE.
- Deoxyuridine => dUMP. ATP + Deoxyuridine <=> ADP + dUMP (R02099, EC 2.7.1.21). Catalysed by thymidine kinase: EQM06_08050.
- dCMP => Deoxycytidine. dCMP + H2O <=> Deoxycytidine + Orthophosphate (R01664, EC 3.1.3.5). Catalysed by 5'/3'-nucleotidase: surE.
- dCMP <=> dCDP. ATP + dCMP <=> ADP + dCDP (R01665, EC 2.7.4.25). Catalysed by CMP/dCMP kinase: EQM06_07375.
- Deoxycytidine => Deoxyuridine. Deoxycytidine + H2O <=> Deoxyuridine + Ammonia (R02485, EC 3.5.4.5). Catalysed by cytidine deaminase: cdd.
- dCTP => dUTP. dCTP + H2O <=> dUTP + Ammonia (R02325, EC 3.5.4.13). Catalysed by dCTP deaminase: dcd (EQM06_02425).
- dTMP => Thymidine. dTMP + H2O <=> Thymidine + Orthophosphate (R01569, EC 3.1.3.5). Catalysed by 5'/3'-nucleotidase: surE.
- Thymidine => dTMP. ATP + Thymidine <=> ADP + dTMP (R01567, EC 2.7.1.21). Catalysed by thymidine kinase: EQM06_08050.
- Thymidine <=> Thymine. Thymidine + Orthophosphate <=> Thymine + 2-Deoxy-D-ribose 1-phosphate (R01570, EC 2.4.2.2). Catalysed by pyrimidine-nucleoside phosphorylase: EQM06_07100.
- dTTP => dTMP. dTTP + H2O <=> dTMP + Diphosphate (R11323, EC 3.6.1.9, 3.6.1.-). Catalysed by nucleoside triphosphate diphosphatase: EQM06_04350; nucleoside triphosphate pyrophosphatase: maf (EQM06_07230).
- Adenosine <=> Adenine. Adenosine + Orthophosphate <=> Adenine + alpha-D-Ribose 1-phosphate (R01561, EC 2.4.2.1). Catalysed by purine-nucleoside phosphorylase: deoD; purine-nucleoside/S-methyl-5'-thioadenosine phosphorylase / adenosine deaminase: pgeF.
- Xanthine => Xanthosine 5'-phosphate. Xanthosine 5'-phosphate + Diphosphate <=> Xanthine + 5-Phospho-alpha-D-ribose 1-diphosphate (R02142, EC 2.4.2.22, 2.4.2.8). Catalysed by hypoxanthine phosphoribosyltransferase: hpt; xanthine phosphoribosyltransferase: EQM06_01695.
- Xanthosine 5'-phosphate => Xanthosine. Xanthosine 5'-phosphate + H2O <=> Xanthosine + Orthophosphate (R02719, EC 3.1.3.5). Catalysed by 5'/3'-nucleotidase: surE.
- Xanthosine <=> Xanthine. Xanthosine + Orthophosphate <=> Xanthine + alpha-D-Ribose 1-phosphate (R02297, EC 2.4.2.1). Catalysed by purine-nucleoside phosphorylase: deoD.
- ATP => AMP. ATP + H2O <=> AMP + Diphosphate (R00087, EC 3.6.1.9). Catalysed by nucleoside triphosphate diphosphatase: EQM06_04350.
- ATP => dATP. ATP + Formate <=> dATP + CO2 + H2O (R11634, EC 1.1.98.6). Catalysed by ribonucleoside-triphosphate reductase (formate): EQM06_05900.
- GTP => GMP. GTP + H2O <=> GMP + Diphosphate (R00426, EC 3.6.1.9). Catalysed by nucleoside triphosphate diphosphatase: EQM06_04350.
- GTP => dGTP. GTP + Formate <=> dGTP + CO2 + H2O (R11633, EC 1.1.98.6). Catalysed by ribonucleoside-triphosphate reductase (formate): EQM06_05900.
- UTP => UMP. UTP + H2O <=> UMP + Diphosphate (R00662, EC 3.6.1.9, 3.6.1.-). Catalysed by nucleoside triphosphate diphosphatase: EQM06_04350; nucleoside triphosphate pyrophosphatase: maf.
- UTP => dUTP. UTP + Formate <=> dUTP + CO2 + H2O (R11635, EC 1.1.98.6). Catalysed by ribonucleoside-triphosphate reductase (formate): EQM06_05900.
- CTP => CMP. CTP + H2O <=> CMP + Diphosphate (R00515, EC 3.6.1.9, 3.6.1.-). Catalysed by nucleoside triphosphate diphosphatase: EQM06_04350; nucleoside triphosphate pyrophosphatase: maf.
- CTP => dCTP. CTP + Formate <=> dCTP + CO2 + H2O (R11636, EC 1.1.98.6). Catalysed by ribonucleoside-triphosphate reductase (formate): EQM06_05900.
- XTP => Xanthosine 5'-phosphate. XTP + H2O <=> Xanthosine 5'-phosphate + Diphosphate (R02720, EC 3.6.1.66). Catalysed by XTP/dITP diphosphohydrolase: EQM06_01355.
- dITP => 2'-Deoxyinosine 5'-phosphate. dITP + H2O <=> 2'-Deoxyinosine 5'-phosphate + Diphosphate (R03531, EC 3.6.1.66). Catalysed by XTP/dITP diphosphohydrolase: EQM06_01355.
- 2'-Deoxyinosine 5'-phosphate => Deoxyinosine. 2'-Deoxyinosine 5'-phosphate + H2O <=> Deoxyinosine + Orthophosphate (R12958, EC 3.1.3.5). Catalysed by 5'/3'-nucleotidase: surE.
- Deoxyinosine <=> Hypoxanthine. Deoxyinosine + Orthophosphate <=> Hypoxanthine + 2-Deoxy-D-ribose 1-phosphate (R02748, EC 2.4.2.1). Catalysed by purine-nucleoside phosphorylase: deoD.
- dAMP <=> dADP. ATP + dAMP <=> ADP + dADP (R01547, EC 2.7.4.3). Catalysed by adenylate kinase: EQM06_01865.
- dAMP => Deoxyadenosine. dAMP + H2O <=> Deoxyadenosine + Orthophosphate (R02088, EC 3.1.3.5). Catalysed by 5'/3'-nucleotidase: surE.
- Deoxyadenosine <=> Adenine. Deoxyadenosine + Orthophosphate <=> Adenine + 2-Deoxy-D-ribose 1-phosphate (R02557, EC 2.4.2.1). Catalysed by purine-nucleoside phosphorylase: deoD.
